EMBL GEMs Gottschalkia acidurici 9a, a genome-scale metabolic model of Gottschalkia acidurici 9a: subsystems with one or two reactions
The model file names no subsystems; reactions are grouped by the subsystem or pathway that their identifiers have in BiGG, VMH, KEGG or MetaCyc, so a group may be only a fragment of its pathway.

Tyrosine metabolism
- 5-Carboxymethyl-2-hydroxymuconate → 5-Carboxy-2-oxohept-3-enedioate in the cytosol. 5 carboxymethyl 2 hydroxymuconate delta isomerase (EC 5.3.3.10), no gene assigned.
- H+ + 5-Carboxy-2-oxohept-3-enedioate → CO2 + 2-Hydroxyhepta-2-4-dienedioate in the cytosol. 5 carboxy 2 oxohept 3 enedioate decarboxylation, no gene assigned.

Aminosugars metabolism
- N-Acetyl-D-glucosamine 6-phosphate ⇌ N-Acetyl-D-glucosamine 1-phosphate in the cytosol. Phosphoacetylglucosamine mutase (EC 5.4.2.3), no gene assigned.

Pyruvate metabolism
- Acetate + ATP ⇌ Acetyl phosphate + ADP in the cytosol. Acetate kinase (EC 2.7.2.15), encoded by WP_014967783.1.
- Acetol + H+ + NADPH → (S)-Propane-1,2-diol + NADP+ in the cytosol. Aldose reductase (acetol), no gene assigned.

Vitamins & Cofactor Biosynthesis
- Acyl carrier protein + H2O → Apoprotein + H+ + Pantetheine 4'-phosphate in the cytosol. [acyl-carrier-protein] phosphodiesterase (EC 3.1.4.14), encoded by WP_014968885.1.

Nucleotides
- DAMP + DATP ⇌ 2 DADP in the cytosol. Adenylate kinase (d form), encoded by WP_014968381.1.
- ATP + H+ + Sulfate → Adenosine 5'-phosphosulfate + Diphosphate in the cytosol. Sulfate adenylyltransferase (EC 2.7.7.4), encoded by WP_014968648.1 and WP_014968649.1.

Thiamine metabolism
- 5-amino-1-(5-phospho-D-ribosyl)imidazole + 2 H+ → 4-Amino-5-hydroxymethyl-2-methylpyrimidine + Glycolaldehyde + Phosphate in the cytosol. 4 amino 5 hydroxymethyl 2 methylpyrimidine synthetase, encoded by WP_014966764.1.
- H2O + Thiamin → 4-Amino-5-hydroxymethyl-2-methylpyrimidine + 4-Methyl-5-(2-hydroxyethyl)-thiazole + H+ in the cytosol. Thiaminase (EC 3.5.99.2), encoded by WP_014967935.1.

IMP Biosynthesis
- 5-amino-1-(5-phospho-D-ribosyl)imidazole + CO2 ⇌ 5-amino-1-(5-phospho-D-ribosyl)imidazole-4-carboxylate + H+ in the cytosol. Phosphoribosylaminoimidazole carboxylase (EC 4.1.1.21), encoded by WP_051003947.1.

Glycerolipid metabolism
- D-Glyceraldehyde + H+ + NADPH → Glycerol + NADP+ in the cytosol. Alcohol dehydrogenase  glycerol  NADP (EC 1.1.1.72), encoded by WP_014967486.1.
- D-Glyceraldehyde + H2O + NAD+ → (R)-Glycerate + 2 H+ + NADH in the cytosol. D-Glyceraldehyde dehydrogenase (EC 1.2.1.3), encoded by WP_014968879.1.

Redox Metabolism
- Formaldehyde + H2O + NAD+ → Formate + 2 H+ + NADH in the cytosol. Aldehyde dehydrogenase  formaldehyde  NAD (EC 1.2.1.46), encoded by WP_014968879.1.

Purine metabolism
- Allantoin [extracellular space] + H+ [extracellular space] ⇌ Allantoin [cytosol] + H+ [cytosol]. Allantoin transport in via proton symport, no gene assigned.

ATP-driven transport
- ATP [cytosol] + H2O [cytosol] + L-Arginine [extracellular space] → ADP [cytosol] + L-Arginine [cytosol] + H+ [cytosol] + Phosphate [cytosol]. L-arginine transport via ABC system (EC 3.6.3.21), encoded by WP_014966848.1 and WP_014967396.1 and WP_081580416.1.
- ATP [cytosol] + H2O [cytosol] + L-Threonine [extracellular space] → ADP [cytosol] + H+ [cytosol] + Phosphate [cytosol] + L-Threonine [cytosol]. L-threonine transport via ABC system, encoded by WP_014967322.1 and WP_014967324.1 and WP_014967325.1 and WP_014968543.1 and WP_014968546.1.

Aromatic Compound degradation
- ATP + CoA + 4 H+ + Benzoate → AMP + Diphosphate + Benzoyl-CoA in the cytosol. Benzoate CoA ligase (EC 6.2.1.25), no gene assigned.
- CoA + 4 H+ + O-Succinylbenzoyl-CoA ⇌ Succinyl-CoA + Benzoyl-CoA in the cytosol. Benzoylsuccinyl-CoA thiolase, no gene assigned.

Coenzymes and prosthetic groups
- Dethiobiotin + 2 Sulfur → Biotin + H+ + Hydrogen sulfide in the cytosol. Biotin synthase (EC 2.8.1.6), encoded by WP_014968060.1.

cyanophycin metabolism
- 2 H2O + Cyanophycin (multi-Larginyl-poli [L--aspartic acid]) polimer (n+2) → L-Arginine + L-Aspartate + Cyanophycin (multi-Larginyl-poli [L--aspartic acid]) polimer (n) in the cytosol. Cyanophycinase, encoded by WP_014967002.1.
- L-Arginine + L-Aspartate + 2 ATP + Cyanophycin (multi-Larginyl-poli [L--aspartic acid]) polimer (n) → 2 ADP + 2 H+ + 2 Phosphate + Cyanophycin (multi-Larginyl-poli [L--aspartic acid]) polimer (n+2) in the cytosol. Cyanophycin sinthetase, encoded by WP_014967003.1.

Folate biosynthesis
- Dihydroneopterin → Glycolaldehyde + 2 Amino 4 hydroxy 6 hydroxymethyl 7 8 dihydropteridine in the cytosol. Dihydroneopterin aldolase, encoded by WP_014968244.1 or WP_014968245.1.
- 4-Aminobenzoate + 2 Amino 4 hydroxy 6 hydroxymethyl 7 8 dihydropteridine → Dihydropteroate + H2O in the cytosol. Dihydropteroate synthase, encoded by WP_014968246.1.

Riboflavin metabolism
- GTP + 3 H2O → Formate + 2 H+ + Diphosphate + 2 5 Diamino 6 hydroxy 4 5 phosphoribosylamino pyrimidine in the cytosol. GTP cyclohydrolase II, encoded by WP_014968726.1.
- H+ + H2O + 2 5 Diamino 6 hydroxy 4 5 phosphoribosylamino pyrimidine → 5-Amino-6-(5'-phosphoribosylamino)uracil + Ammonium in the cytosol. Diaminohydroxyphosphoribosylaminopyrimidine deaminase, encoded by WP_014968724.1.

Fatty Acid Metabolism
- ATP + 9 CoA + 7 FAD + 8 H2O + 8 NAD+ + Octadecenoate (n-C18:1) → 9 Acetyl-CoA + AMP + 7 FADH2 + 8 H+ + 8 NADH + Diphosphate in the cytosol. FAO10, no gene assigned.

Fructose and mannose metabolism
- D-Fructose 1-phosphate ⇌ Dihydroxyacetone phosphate + D-Glyceraldehyde in the cytosol. D Fructose 1 phosphate D glyceraldehyde 3 phosphate lyase (EC 4.1.2.13), encoded by WP_014966395.1.

Wood Ljungadhl Pathway
- CO2 + H+ + Ferredoxin (reduced form 4:2) → Formate + Ferredoxin (oxidized form 4:2) in the cytosol. Formate Dehydrogenase(Ferredoxin dependent), encoded by WP_014968809.1 or WP_014969038.1.

Membrane bioenergetics
- FMN + H+ + NADPH → NADP+ + Flavin mononucleotide reduced in the cytosol. FMN reductase  NADPH dependent, no gene assigned.

Glycine, serine and threonine metabolism
- Glycine + H+ + Lipoylprotein → CO2 + S Aminomethyldihydrolipoylprotein in the cytosol. Glycine-cleavage complex (EC 1.4.4.2), encoded by WP_014966293.1 and WP_014966294.1 and WP_014966295.1 and WP_014967132.1.

One carbon pool by folate
- 5,6,7,8-Tetrahydrofolate + S Aminomethyldihydrolipoylprotein → 5,10-Methylenetetrahydrofolate + Ammonium + Dihydrolipolprotein in the cytosol. Glycine cleavage complex (EC 2.1.2.10), encoded by WP_014966292.1.

Glyoxylate and dicarboxylate metabolism
- Glyoxylate + H2O + NAD+ → 2 H+ + NADH + Oxalate in the cytosol. Glyoxylate oxidase, encoded by WP_014968879.1.

Glyoxylate Metabolism
- ATP + (R)-Glycerate → 3-Phospho-D-glycerate + ADP + H+ in the cytosol. Glycerate kinase (EC 2.7.1.31), no gene assigned.

Calvin cycle/Pentose phosphate pathway
- (R)-S-Lactoylglutathione ⇌ Reduced glutathione + Methylglyoxal in the cytosol. Glyoxalase I; Ni-dependent (EC 4.4.1.5), encoded by WP_014967262.1.

Nitrite metabolism
- 2 H+ + NADH + Hydroxylamine → H2O + NAD+ + Ammonium in the cytosol. Hydroxylamine reductase (EC 1.7.99.1), encoded by WP_014968142.1 or WP_041702132.1.
- Nitrate + Reduced thioredoxin → H2O + Nitrite + Oxidized thioredoxin in the cytosol. NTRARz, encoded by WP_014968560.1.

Butanoate metabolism
- CO2 + H2O ⇌ H+ + Bicarbonate in the cytosol. HCO3 equilibration reaction (EC 4.2.1.1), encoded by WP_014968023.1 or WP_041701817.1 (can also be spontaneous).

Murein Recycling
- L-alanine-L-glutamate + H2O → L-Alanine + L-Glutamate in the cytosol. L-alanyl-gamma-L-glutamate peptidase (EC 3.4.13.18), encoded by WP_014967907.1.

Starch and sucrose metabolism
- H2O + Maltose → 2 D-Glucose in the cytosol. Alpha glucosidase (EC 3.2.1.20), encoded by WP_041701965.1.

Polyprenyl Metabolism
- 2-C-methyl-D-erythritol 2,4-cyclodiphosphate + H+ → 1-hydroxy-2-methyl-2-(E)-butenyl 4-diphosphate + H2O in the cytosol. 2C-methyl-D-erythritol 2,4 cyclodiphosphate dehydratase, no gene assigned.

Photosynthesis
- H+ + NADPH + 0.5 O2 → H2O + NADP+ in the cytosol. Mehler reaction (EC 1.6.3.2), encoded by WP_014967260.1.

1 2 Propanediol Catabolism
- CoA + NAD+ + Propanal ⇌ H+ + NADH + Propanoyl-CoA in the cytosol. Methylmalonate-semialdehyde dehydrogenase (propanol) (EC 1.2.1.87), no gene assigned.

Sulfur metabolism
- 3 H2O + 3 NADP+ + Methanethiol ⇌ 4 H+ + Methanesulfonate + 3 NADPH in the cytosol. Metanesulfonate reductase  NADPH2 (EC 1.8.2.2), no gene assigned.
- H2O + 3'-Phosphoadenylyl sulfate → 2 H+ + Adenosine 3',5'-bisphosphate + Sulfate in the cytosol. PAPSSH (EC 3.6.2.2), no gene assigned.

Nicotinate and nicotinamide metabolism
- H+ + Nicotinate + 5-Phospho-alpha-D-ribose 1-diphosphate → Nicotinate D-ribonucleotide + Diphosphate in the cytosol. NAPRTase (EC 2.4.2.11), encoded by WP_014967144.1.

Biomass and maintenance functions
- ATP + H2O → ADP + H+ + Phosphate in the cytosol. Nucleoside-triphosphatase (ATP) (EC 3.6.4.9), encoded by WP_014967059.1 or WP_014967820.1 or WP_014967971.1.
- ATP + H2O → ADP + H+ + Phosphate in the cytosol. ATP maintenance requirement (EC 3.6.1.15, 3.6.1.3, 3.6.1.5), spontaneous (no gene).

Nitrate Reduction Pathway
- 5 H+ + Nitrite + 2 Ferredoxin (reduced form 4:2) → H2O + 2 Ferredoxin (oxidized form 4:2) + Hydroxylamine in the cytosol. Nitrite Reductase (hydroxylamine forming), no gene assigned.

Photorespiration/Glyoxylate Degredation
- H+ + Oxalate → CO2 + Formate in the cytosol. Oxalate decarboxylase (EC 4.1.1.2), encoded by WP_014967259.1.

Raffinose Metabolism
- H2O + Raffinose → D-Fructose + Melibiose in the cytosol. Raffinose hydrolyzing enzyme (EC 3.2.1.26), encoded by WP_014966790.1.

Oxidoreduction of electron transfer metabolites
- H+ + NADPH + Succinyl-CoA ⇌ CoA + NADP+ + Succinic semialdehyde in the cytosol. Succinyl-coA reductase (NADPH) (EC 1.2.1.76), no gene assigned.

FUM transport
- Succinate [cytosol] + Fumarate [extracellular space] ⇌ Fumarate [cytosol] + Succinate [extracellular space]. Succinate:fumarate antiporter, no gene assigned.

Tryptophan metabolism
- 2-Oxoglutarate + L-Tryptophan ⇌ L-Glutamate + Indolepyruvate in the cytosol. Tryptophan transaminase (EC 2.6.1.27), encoded by WP_014967287.1 or WP_014967589.1 or WP_014968848.1.

Aminosugar metabolism
- H2O + UDP-N-acetyl-D-glucosamine → N-Acetyl-D-mannosamine + H+ + UDP in the cytosol. UDP-N-acetyl-D-glucosamine 2-epimerase (Hydrolysis) (EC 5.1.3.7), encoded by WP_041701870.1.